target_model_Cluster05_otherks_nrps_t1pks (kaist-sbml/gem): tRNA Charging
Organism: an organism or community that the file does not name
18 reactions and 25 genes.

1. Alanyl-tRNA synthetase (ALATRS), EC 6.1.1.7
   ATP + tRNA(Ala) + L-Alanine => Diphosphate + AMP + L-Alanyl-tRNA(Ala)  (cytoplasm)
   Genes: SAP1_RS35300

2. Arginyl-tRNA synthetase (ARGTRS), EC 6.1.1.19
   tRNA(Arg) + L-Arginine + ATP => Diphosphate + L-Arginyl-tRNA(Arg) + AMP  (cytoplasm)
   Genes: SAP1_RS24600

3. Aspartyl-tRNA synthetase (ASPTRS), EC 6.1.1.12, 6.1.1.23
   ATP + tRNA(Asp) + L-Aspartate => Diphosphate + L-Aspartyl-tRNA(Asp) + AMP  (cytoplasm)
   Genes: SAP1_RS22790

4. Cysteinyl-tRNA synthetase (CYSTRS), EC 6.1.1.15, 6.1.1.16
   L-Cysteine + tRNA(Cys) + ATP => L-Cysteinyl-tRNA(Cys) + Diphosphate + AMP  (cytoplasm)
   Genes: SAP1_RS20555 or SAP1_RS34245

5. Glycyl-tRNA synthetase (GLYTRS), EC 6.1.1.14
   tRNA(Gly) + ATP + Glycine => Diphosphate + AMP + Glycyl-tRNA(Gly)  (cytoplasm)
   Genes: SAP1_RS29155

6. Histidyl-tRNA synthetase (HISTRS), EC 6.1.1.21
   L-Histidine + ATP + tRNA(His) => Diphosphate + AMP + L-Histidyl-tRNA(His)  (cytoplasm)
   Genes: SAP1_RS35270

7. Isoleucyl-tRNA synthetase (ILETRS), EC 6.1.1.5
   tRNA(Ile) + ATP + L-Isoleucine => Diphosphate + L-Isoleucyl-tRNA(Ile) + AMP  (cytoplasm)
   Genes: SAP1_RS31640

8. Leucyl-tRNA synthetase (LEUTRS), EC 6.1.1.4
   L-Leucine + tRNA(Leu) + ATP => Diphosphate + L-Leucyl-tRNA(Leu) + AMP  (cytoplasm)
   Genes: SAP1_RS28405

9. Lysyl-tRNA synthetase (LYSTRS), EC 6.1.1.6
   L-Lysine + ATP + tRNA(Lys) => Diphosphate + AMP + L-Lysine-tRNA (Lys)  (cytoplasm)
   Genes: SAP1_RS24605 or SAP1_RS31135 or SAP1_RS37570 or SAP1_RS24210

10. Methionyl-tRNA synthetase (METTRS), EC 6.1.1.10
   L-Methionine + ATP + tRNA(Met) => Diphosphate + L-Methionyl-tRNA (Met) + AMP  (cytoplasm)
   Genes: SAP1_RS22835

11. Methionyl-tRNA formyltransferase (FMETTRS), EC 2.1.2.9
   10-Formyltetrahydrofolate + L-Methionyl-tRNA (Met) => N-Formylmethionyl-tRNA + 5,6,7,8-Tetrahydrofolate + H+  (cytoplasm)
   Genes: SAP1_RS35440

12. Phenylalanyl-tRNA synthetase (PHETRS), EC 6.1.1.20
   tRNA(Phe) + L-Phenylalanine + ATP => Diphosphate + L-Phenylalanyl-tRNA(Phe) + AMP  (cytoplasm)
   Genes: SAP1_RS34725 and SAP1_RS34720

13. Prolyl-tRNA synthetase (PROTRS), EC 6.1.1.15
   tRNA(Pro) + ATP + L-Proline => Diphosphate + L-Prolyl-tRNA(Pro) + AMP  (cytoplasm)
   Genes: SAP1_RS13385

14. Seryl-tRNA synthetase (SERTRS), EC 6.1.1.11
   L-Serine + tRNA(Ser) + ATP => Diphosphate + L-Seryl-tRNA(Ser) + AMP  (cytoplasm)
   Genes: SAP1_RS22020 or SAP1_RS12035

15. Threonyl-tRNA synthetase (THRTRS), EC 6.1.1.3
   tRNA(Thr) + ATP + L-Threonine => Diphosphate + AMP + L-Threonyl-tRNA(Thr)  (cytoplasm)
   Genes: SAP1_RS35155

16. Tryptophanyl-tRNA synthetase (TRPTRS), EC 6.1.1.2
   ATP + tRNA(Trp) + L-Tryptophan => Diphosphate + L-Tryptophanyl-tRNA(Trp) + AMP  (cytoplasm)
   Genes: SAP1_RS17740 or SAP1_RS24470

17. tyrosyl-tRNA synthetase (TYRTRS), EC 6.1.1.1
   ATP + L-Tyrosine + tRNA(Tyr) => Diphosphate + L-Tyrosyl-tRNA(Tyr) + AMP  (cytoplasm)
   Genes: SAP1_RS33295

18. Valyl-tRNA synthetase (VALTRS), EC 6.1.1.9
   L-Valine + tRNA(Val) + ATP => Diphosphate + L-Valyl-tRNA(Val) + AMP  (cytoplasm)
   Genes: SAP1_RS28205 or SAP1_RS31640